Exchange and demand reactions in an organism or community that the file does not name
Subsystem of 2015_08_10_model (marichards/methanococcus), a genome-scale metabolic model of an organism or community that the file does not name. It holds 2 reactions.

Boundary reactions, extracellular space, both ways: Selenate.
Boundary reactions, cytosol, both ways: tRNA(SeCys).